A KEGG organism pathway
Organism: Chlamydia psittaci RD1 (Prokaryotes > Bacteria > Chlamydiota > Chlamydia)
The steps and any description are KEGG's general ones. This genome's genes are matched to them by orthology.

[Reactions]
* 5'-Methylthioadenosine => S-Methyl-5-thio-D-ribose 1-phosphate. 5'-Methylthioadenosine + Orthophosphate <=> Adenine + S-Methyl-5-thio-D-ribose 1-phosphate (R01402, EC 2.4.2.28). Catalysed by purine-nucleoside/S-methyl-5'-thioadenosine phosphorylase / adenosine deaminase: Cpsi_4141.
* L-Aspartate => 4-Phospho-L-aspartate. ATP + L-Aspartate <=> ADP + 4-Phospho-L-aspartate (R00480, EC 2.7.2.4). Catalysed by aspartate kinase: lysC (Cpsi_6951).
* 4-Phospho-L-aspartate => L-Aspartate 4-semialdehyde. L-Aspartate 4-semialdehyde + Orthophosphate + NADP+ <=> 4-Phospho-L-aspartate + NADPH + H+ (R02291, EC 1.2.1.11). Catalysed by aspartate-semialdehyde dehydrogenase: asd (Cpsi_6961).
* 3-Sulfino-L-alanine => 3-Sulfinylpyruvate. 3-Sulfino-L-alanine + 2-Oxoglutarate <=> 3-Sulfinylpyruvate + L-Glutamate (R02619, EC 2.6.1.1). Catalysed by aspartate aminotransferase: Cpsi_0111.
* L-Cysteine <=> Mercaptopyruvate. L-Cysteine + 2-Oxoglutarate <=> Mercaptopyruvate + Glutamate (R00896, EC 2.6.1.1). Catalysed by aspartate aminotransferase: Cpsi_0111.
* L-Cysteate <=> 3-Sulfopyruvate. L-Cysteate + 2-Oxoglutarate <=> 3-Sulfopyruvate + L-Glutamate (R02433, EC 2.6.1.1). Catalysed by aspartate aminotransferase: Cpsi_0111.
* (2R)-3-Sulfolactate <=> 3-Sulfopyruvate. (2R)-3-Sulfolactate + NAD+ <=> 3-Sulfopyruvate + NADH + H+ (R07136, EC 1.1.1.37). Catalysed by malate dehydrogenase: Cpsi_7181.

The pathway described above: Cysteine and methionine metabolism - Chlamydia psittaci RD1
KEGG pathway chr00270
Class: Metabolism > Amino acid metabolism
